Pyrimidine metabolism in Rhizobium tropici CIAT 899
Subsystem of Path2Models BMID000000142381, a genome-scale metabolic model of Rhizobium tropici CIAT 899. It holds 54 reactions and 49 genes.
The model assigns no subsystems; reactions are grouped by the KEGG pathway of their KEGG reaction, so a group may be only a fragment of its pathway. Arrows are two-way because the pipeline did not curate directions.

- UDP + ADP ⇌ ATP + UMP(2-) in the intracellular. ATP:UMP phosphotransferase (EC 2.7.4.14, 2.7.4.22, 2.7.4.25, 2.7.4.4), encoded by RTCIAT899_CH08500 or RTCIAT899_CH00480.
- uracil + 5-phosphoribosyl diphosphate ⇌ diphosphate(3-) + UMP(2-) in the intracellular. UMP:diphosphate phospho-alpha-D-ribosyltransferase (EC 2.4.2.9), encoded by RTCIAT899_CH01295.
- orotate + 5-phosphoribosyl diphosphate ⇌ diphosphate(3-) + orotidine 5'-phosphate(3-) in the intracellular. Orotidine-5'-phosphate:diphosphate phospho-alpha-D-ribosyl-transferase (EC 2.4.2.10), encoded by RTCIAT899_CH02730.
- H(+) + orotidine 5'-phosphate(3-) ⇌ CO(2) + UMP(2-) in the intracellular. orotidine-5'-phosphate carboxy-lyase (UMP-forming) (EC 4.1.1.23), encoded by RTCIAT899_CH01950.
- H2O + UMP(2-) ⇌ uridine + phosphate in the intracellular. Uridine 5'-monophosphate phosphohydrolase (EC 3.1.3.1, 3.1.3.2, 3.1.3.25, 3.1.3.31, 3.1.3.5, 3.1.4.16), encoded by RTCIAT899_CH07940 or RTCIAT899_CH15090.
- H(+) + H2O + cytidine ⇌ NH4(+) + uridine in the intracellular. Cytidine aminohydrolase (EC 3.5.4.5), encoded by RTCIAT899_CH01270.
- H(+) + H2O + CTP(3-) ⇌ UTP (3-) + NH4(+) in the intracellular. CTP aminohydrolase (EC 3.5.4.13), encoded by RTCIAT899_CH02910.
- 2 H(+) + CTP(3-) + ADP + phosphate ⇌ UTP (3-) + NH4(+) + ATP in the intracellular. UTP:ammonia ligase (ADP-forming) (EC 6.3.4.2), encoded by RTCIAT899_CH09295.
- H(+) + H2O + dCTP(3-) ⇌ NH4(+) + dUTP(3-) in the intracellular. dCTP aminohydrolase (EC 3.5.4.13, 3.5.4.14), encoded by RTCIAT899_CH02910.
- H2O + dUTP(3-) ⇌ H(+) + diphosphate(3-) + dUMP in the intracellular. dUTP nucleotidohydrolase (EC 3.6.1.19, 3.6.1.23), encoded by RTCIAT899_CH02040 or RTCIAT899_CH02235.
- dUDP + ADP ⇌ dUMP + ATP in the intracellular. ATP:dUMP phosphotransferase (EC 2.7.4.14, 2.7.4.22, 2.7.4.25, 2.7.4.4, 2.7.4.9, 2.7.4.-), encoded by RTCIAT899_CH09140.
- H(+) + dUMP + ADP ⇌ ATP + 2'-deoxyuridine in the intracellular. ATP:deoxyuridine 5'-phosphotransferase (EC 2.7.1.21, 2.7.1.76), encoded by RTCIAT899_CH13010.
- H(+) + H2O + 2'-deoxycytidine ⇌ NH4(+) + 2'-deoxyuridine in the intracellular. Deoxycytidine aminohydrolase (EC 3.5.4.14, 3.5.4.5), encoded by RTCIAT899_CH01270.
- 2'-deoxyuridine + phosphate ⇌ uracil + 2-deoxy-alpha-D-ribose 1-phosphate(2-) in the intracellular. deoxyuridine:orthophosphate 2-deoxy-D-ribosyltransferase (EC 2.4.2.1, 2.4.2.2, 2.4.2.23, 2.4.2.4), encoded by RTCIAT899_CH01275 or RTCIAT899_CH01285.
- thymidine + phosphate ⇌ thymine + 2-deoxy-alpha-D-ribose 1-phosphate(2-) in the intracellular. thymidine:phosphate deoxy-alpha-D-ribosyltransferase (EC 2.4.2.2, 2.4.2.4), encoded by RTCIAT899_CH01285.
- H(+) + (Z)-3-ureidoacrylate peracid + flavin mononucleotide ⇌ uracil + FMNH2 + dioxygen in the intracellular. uracil,FMNH2:oxygen oxidoreductase (uracil hydroxylating, ring-opening) (EC 1.14.99.46), encoded by RTCIAT899_CH14015 or RTCIAT899_PC03910.
- H2O + pseudouridine 5'-phosphate(2-) ⇌ uracil + D-ribose 5-phosphate in the intracellular. uracil hydro-lyase (adding D-ribose 5-phosphate;pseudouridine-5'-phosphate-forming) (EC 3.2.-.-, 4.2.1.70), encoded by RTCIAT899_CH09945.
- (6R)-5,10-methylenetetrahydrofolate + dUMP ⇌ dTMP + dihydrofolate(2-) in the intracellular. 5,10-Methylenetetrahydrofolate:dUMP C-methyltransferase (EC 2.1.1.45), encoded by RTCIAT899_CH11080.
- dTDP + ADP ⇌ dTMP + ATP in the intracellular. ATP:dTMP phosphotransferase (EC 2.7.4.12, 2.7.4.9), encoded by RTCIAT899_CH09140.
- H2O + dTMP ⇌ thymidine + phosphate in the intracellular. Thymidylate 5'-phosphohydrolase (EC 3.1.3.35, 3.1.3.5), encoded by RTCIAT899_CH07940 or RTCIAT899_CH15090.
- H(+) + dTMP + ADP ⇌ ATP + thymidine in the intracellular. ATP:thymidine 5'-phosphotransferase (EC 2.7.1.21), encoded by RTCIAT899_CH13010.
- diphosphate(3-) + A 3'-phosphopolynucleotide ⇌ UTP (3-) + A 3'-phosphopolynucleotide in the intracellular. UTP:RNA uridylyltransferase (EC 2.7.7.48, 2.7.7.52, 2.7.7.6), encoded by RTCIAT899_CH05790 or RTCIAT899_CH07375 or RTCIAT899_CH07380 or RTCIAT899_CH07535.
- UDP + A 3'-phosphopolynucleotide ⇌ A 3'-phosphopolynucleotide + phosphate in the intracellular. polyribonucleotide:phosphate uridylyltransferase (EC 2.7.7.8), encoded by RTCIAT899_CH00560.
- A 3'-phosphopolynucleotide + CTP(3-) ⇌ diphosphate(3-) + A 3'-phosphopolynucleotide in the intracellular. CTP:RNA cytidylyltransferase (DNA-directed) (EC 2.7.7.48, 2.7.7.6), encoded by RTCIAT899_CH05790 or RTCIAT899_CH07375 or RTCIAT899_CH07380 or RTCIAT899_CH07535.
- CDP + A 3'-phosphopolynucleotide ⇌ A 3'-phosphopolynucleotide + phosphate in the intracellular. polyribonucleotide:phosphate cytidylyltransferase (EC 2.7.7.8), encoded by RTCIAT899_CH00560.
- diphosphate(3-) + DNA ⇌ dCTP(3-) + DNA in the intracellular. Deoxycytidine triphosphate:DNA deoxynucleotidyltransferase (DNA-directed) (EC 2.7.7.7), encoded by RTCIAT899_CH00025 or RTCIAT899_CH00645 or RTCIAT899_CH00990 or RTCIAT899_CH01965 or RTCIAT899_CH06195 or RTCIAT899_CH07015 or RTCIAT899_CH09135 or RTCIAT899_CH18685.
- H(+) + ATP + dCDP ⇌ dCTP(3-) + ADP in the intracellular. ATP:dCDP phosphotransferase (EC 2.7.4.6), encoded by RTCIAT899_CH06255.
- diphosphate(3-) + DNA ⇌ dTTP(3-) + DNA in the intracellular. deoxythymidine triphosphate:DNA deoxynucleotidyltransferase (DNA-directed) (EC 2.7.7.7), encoded by RTCIAT899_CH00025 or RTCIAT899_CH00645 or RTCIAT899_CH00990 or RTCIAT899_CH01965 or RTCIAT899_CH06195 or RTCIAT899_CH07015 or RTCIAT899_CH09135 or RTCIAT899_CH18685.
- H(+) + dTDP + ATP ⇌ dTTP(3-) + ADP in the intracellular. ATP:dTDP phosphotransferase (EC 2.7.4.6), encoded by RTCIAT899_CH06255.
- H(+) + diphosphate(3-) + UMP(2-) ⇌ UTP (3-) + H2O in the intracellular. Uridine triphosphate pyrophosphohydrolase (EC 3.1.3.31, 3.1.4.1, 3.6.1.19, 3.6.1.23, 3.6.1.8, 3.6.1.9), encoded by RTCIAT899_CH08700 or RTCIAT899_CH02235.
- H(+) + UDP + ATP ⇌ UTP (3-) + ADP in the intracellular. ATP:UDP phosphotransferase (EC 2.7.4.6), encoded by RTCIAT899_CH06255.
- 2 H(+) + CTP(3-) + ADP + L-glutamate + phosphate ⇌ UTP (3-) + H2O + ATP + L-glutamine zwitterion in the intracellular. UTP:L-glutamine amido-ligase (ADP-forming) (EC 6.3.4.2), encoded by RTCIAT899_CH09295.
- H2O + 2 ATP + L-glutamine zwitterion + bicarbonate ⇌ 2 H(+) + carbamoyl phosphate(2-) + 2 ADP + L-glutamate + phosphate in the intracellular. hydrogen-carbonate:L-glutamine amido-ligase (ADP-forming, carbamate-phosphorylating) (EC 6.3.5.5), encoded by RTCIAT899_CH12450 or RTCIAT899_CH12495.
- H(+) + N-carbamoyl-L-aspartate(2-) + phosphate ⇌ carbamoyl phosphate(2-) + L-aspartate(1-) in the intracellular. carbamoyl-phosphate:L-aspartate carbamoyltransferase (EC 2.1.3.2), encoded by RTCIAT899_CH07120.
- H2O + CTP(3-) ⇌ H(+) + diphosphate(3-) + CMP in the intracellular. CTP diphosphohydrolase (diphosphate-forming) (EC 3.6.1.-, 3.6.1.19, 3.6.1.8), encoded by RTCIAT899_CH08700.
- H(+) + ATP + dUDP ⇌ dUTP(3-) + ADP in the intracellular. ATP:dUDP phosphotransferase (EC 2.7.4.6), encoded by RTCIAT899_CH06255.
- H2O + UDP-D-glucose(2-) ⇌ 2 H(+) + UMP(2-) + alpha-D-glucose 1-phosphate(2-) in the intracellular. UDP-glucose glucophosphohydrolase (EC 3.6.1.45, 3.6.1.8, 3.6.1.9), encoded by RTCIAT899_CH08700.
- orotate + succinate(2-) ⇌ (S)-dihydroorotate + fumarate(2-) in the intracellular. (S)-dihydroorotate:fumarate oxidoreductase (EC 1.3.98.1), encoded by RTCIAT899_CH02965.
- H2O + (S)-dihydroorotate ⇌ H(+) + N-carbamoyl-L-aspartate(2-) in the intracellular. (S)-dihydroorotate amidohydrolase (EC 3.5.2.3), encoded by RTCIAT899_CH02710 or RTCIAT899_CH07115 or RTCIAT899_PC09165.
- orotate + a quinol ⇌ a quinone + (S)-dihydroorotate in the intracellular. (S)-dihydroorotate:quinone oxidoreductase (EC 1.3.5.2), encoded by RTCIAT899_CH02965.
- H(+) + NADH(2-) + orotate ⇌ (S)-dihydroorotate + NAD(+) in the intracellular. (S)-dihydroorotate:NAD+ oxidoreductase (EC 1.3.1.14, 1.3.3.2, 1.3.99.11), encoded by RTCIAT899_CH02965.
- H2O + 5,6-dihydrouracil ⇌ H(+) + N-carbamoyl-beta-alaninate in the intracellular. 5,6-Dihydrouracil amidohydrolase (EC 3.5.2.2), encoded by RTCIAT899_CH13755.
- H(+) + CDP + ATP ⇌ CTP(3-) + ADP in the intracellular. ATP:CDP phosphotransferase (EC 2.7.4.3, 2.7.4.6), encoded by RTCIAT899_CH06255.
- CDP + ADP ⇌ ATP + CMP in the intracellular. ATP:CMP phosphotransferase (EC 2.7.4.14, 2.7.4.25, 2.7.4.3), encoded by RTCIAT899_CH00480.
- H2O + CMP ⇌ cytidine + phosphate in the intracellular. Cytidine-5'-monophosphate phosphohydrolase (EC 3.1.3.1, 3.1.3.2, 3.1.3.5), encoded by RTCIAT899_CH07940 or RTCIAT899_CH15090.
- H2O + 5,6-dihydrothymine ⇌ H(+) + 3-ureido-isobutyrate in the intracellular. 5,6-Dihydrothymine amidohydrolase (EC 3.5.2.2), encoded by RTCIAT899_CH13755.
- H2O + 2',3'-cyclic UMP ⇌ H(+) + 3'-UMP in the intracellular. 2',3'-Cyclic UMP 3'-nucleotidohydrolase (EC 3.1.4.16), encoded by RTCIAT899_CH07725.
- H2O + 2',3'-cyclic CMP ⇌ H(+) + 3'-CMP in the intracellular. 2',3'-Cyclic CMP 3'-nucleotidohydrolase (EC 3.1.4.16), encoded by RTCIAT899_CH07725.
- thioredoxin + UDP ⇌ thioredoxin disulfide + H2O + dUDP in the intracellular. 2'-Deoxyuridine 5'-diphosphate:oxidized-thioredoxin 2'-oxidoreductase (EC 1.17.4.1), encoded by RTCIAT899_CH07660 or RTCIAT899_PC03995 or RTCIAT899_PC04000.
- H(+) + thioredoxin disulfide + NADPH ⇌ thioredoxin + NADP(+) in the intracellular. NADPH:oxidized-thioredoxin oxidoreductase (EC 1.6.4.5, 1.8.1.9), encoded by RTCIAT899_CH12525 or RTCIAT899_PC08090.
- thioredoxin + CDP ⇌ thioredoxin disulfide + H2O + dCDP in the intracellular. 2'-Deoxycytidine diphosphate:oxidized-thioredoxin 2'-oxidoreductase (EC 1.17.4.1), encoded by RTCIAT899_CH07660 or RTCIAT899_PC03995 or RTCIAT899_PC04000.
- dCDP + ADP ⇌ dCMP(2-) + ATP in the intracellular. ATP:dCMP phosphotransferase (EC 2.7.4.14, 2.7.4.25, 2.7.4.-), encoded by RTCIAT899_CH00480.
- H2O + dCMP(2-) ⇌ 2'-deoxycytidine + phosphate in the intracellular. 2'-Deoxycytidine 5'-monophosphate phosphohydrolase (EC 3.1.3.-, 3.1.3.5), encoded by RTCIAT899_CH07940 or RTCIAT899_CH15090.
- H2O + dCDP ⇌ H(+) + dCMP(2-) + phosphate in the intracellular. dCDP nucleotidohydrolase (EC 3.6.1.12, 3.6.1.15, 3.6.1.19, 3.6.1.6, 3.6.1.9), encoded by RTCIAT899_CH00480.